Pathway: Fatty acid metabolism - Oerskovia sp. KBS0722
KEGG pathway oek01212
Organism: Oerskovia sp. KBS0722 (Prokaryotes > Bacteria > Actinomycetota > Oerskovia)
Projected from a reference pathway through KEGG orthologs, so not all of it need apply to this organism.
Class: Pathway map

## beta-Oxidation (module M00087, partly present)
1. Palmitoyl-CoA => trans-Hexadec-2-enoyl-CoA. Palmitoyl-CoA + FAD <=> trans-Hexadec-2-enoyl-CoA + FADH2 (R01279, EC 1.3.3.6). Catalysed by acyl-CoA oxidase: FFI11_006005.
2. trans-Hexadec-2-enoyl-CoA <=> (S)-3-Hydroxyhexadecanoyl-CoA. Reaction R04738. No gene is listed for this step.
3. (S)-3-Hydroxyhexadecanoyl-CoA <=> 3-Oxopalmitoyl-CoA. Reaction R04737. No gene is listed for this step.
4. 3-Oxopalmitoyl-CoA <=> Tetradecanoyl-CoA + Acetyl-CoA. Tetradecanoyl-CoA + Acetyl-CoA <=> CoA + 3-Oxopalmitoyl-CoA (R03991, EC 2.3.1.16). Catalysed by acetyl-CoA acyltransferase: FFI11_014355.
5. Tetradecanoyl-CoA => trans-Tetradec-2-enoyl-CoA. Tetradecanoyl-CoA + FAD <=> trans-Tetradec-2-enoyl-CoA + FADH2 (R03990, EC 1.3.3.6). Catalysed by acyl-CoA oxidase: FFI11_006005.
6. trans-Tetradec-2-enoyl-CoA <=> (S)-3-Hydroxytetradecanoyl-CoA. Reaction R04740. No gene is listed for this step.
7. (S)-3-Hydroxytetradecanoyl-CoA <=> 3-Oxotetradecanoyl-CoA. Reaction R04739. No gene is listed for this step.
8. 3-Oxotetradecanoyl-CoA <=> Lauroyl-CoA + Acetyl-CoA. Lauroyl-CoA + Acetyl-CoA <=> CoA + 3-Oxotetradecanoyl-CoA (R03858, EC 2.3.1.16). Catalysed by acetyl-CoA acyltransferase: FFI11_014355.
9. Lauroyl-CoA => 2-trans-Dodecenoyl-CoA. Lauroyl-CoA + FAD <=> 2-trans-Dodecenoyl-CoA + FADH2 (R03857, EC 1.3.3.6). Catalysed by acyl-CoA oxidase: FFI11_006005.
10. 2-trans-Dodecenoyl-CoA <=> (S)-3-Hydroxydodecanoyl-CoA. Reaction R04170. No gene is listed for this step.
11. (S)-3-Hydroxydodecanoyl-CoA <=> 3-Oxododecanoyl-CoA. Reaction R04741. No gene is listed for this step.
12. 3-Oxododecanoyl-CoA <=> Decanoyl-CoA + Acetyl-CoA. Decanoyl-CoA + Acetyl-CoA <=> CoA + 3-Oxododecanoyl-CoA (R04742, EC 2.3.1.16). Catalysed by acetyl-CoA acyltransferase: FFI11_014355.
13. Decanoyl-CoA => trans-Dec-2-enoyl-CoA. Decanoyl-CoA + FAD <=> trans-Dec-2-enoyl-CoA + FADH2 (R04754, EC 1.3.3.6). Catalysed by acyl-CoA oxidase: FFI11_006005.
14. trans-Dec-2-enoyl-CoA <=> (S)-Hydroxydecanoyl-CoA. Reaction R04744. No gene is listed for this step.
15. (S)-Hydroxydecanoyl-CoA <=> 3-Oxodecanoyl-CoA. Reaction R04743. No gene is listed for this step.
16. 3-Oxodecanoyl-CoA <=> Octanoyl-CoA + Acetyl-CoA. Octanoyl-CoA + Acetyl-CoA <=> CoA + 3-Oxodecanoyl-CoA (R03778, EC 2.3.1.16). Catalysed by acetyl-CoA acyltransferase: FFI11_014355.
17. Octanoyl-CoA => trans-Oct-2-enoyl-CoA. Octanoyl-CoA + FAD <=> trans-Oct-2-enoyl-CoA + FADH2 (R03777, EC 1.3.3.6). Catalysed by acyl-CoA oxidase: FFI11_006005.
18. trans-Oct-2-enoyl-CoA <=> (S)-3-Hydroxyoctanoyl-CoA. Reaction R04746. No gene is listed for this step.
19. (S)-3-Hydroxyoctanoyl-CoA <=> 3-Oxooctanoyl-CoA. Reaction R04745. No gene is listed for this step.
20. 3-Oxooctanoyl-CoA <=> Hexanoyl-CoA + Acetyl-CoA. Hexanoyl-CoA + Acetyl-CoA <=> CoA + 3-Oxooctanoyl-CoA (R04747, EC 2.3.1.16). Catalysed by acetyl-CoA acyltransferase: FFI11_014355.
21. Hexanoyl-CoA => trans-Hex-2-enoyl-CoA. Hexanoyl-CoA + FAD <=> trans-Hex-2-enoyl-CoA + FADH2 (R04751, EC 1.3.3.6). Catalysed by acyl-CoA oxidase: FFI11_006005.
22. trans-Hex-2-enoyl-CoA <=> (S)-Hydroxyhexanoyl-CoA. Reaction R04749. No gene is listed for this step.
23. (S)-Hydroxyhexanoyl-CoA <=> 3-Oxohexanoyl-CoA. Reaction R04748. No gene is listed for this step.
24. 3-Oxohexanoyl-CoA <=> Butanoyl-CoA + Acetyl-CoA. Acetyl-CoA + Butanoyl-CoA <=> CoA + 3-Oxohexanoyl-CoA (R01177, EC 2.3.1.16, 2.3.1.9). Catalysed by acetyl-CoA C-acetyltransferase: FFI11_001200, FFI11_002330, FFI11_005995, FFI11_010460; acetyl-CoA acyltransferase: FFI11_014355.
25. Butanoyl-CoA <=> Crotonoyl-CoA. Butanoyl-CoA + FAD <=> FADH2 + Crotonoyl-CoA (R01175, EC 1.3.3.6). Catalysed by acyl-CoA oxidase: FFI11_006005.
26. Crotonoyl-CoA <=> (S)-3-Hydroxybutanoyl-CoA. Reaction R03026. No gene is listed for this step.
27. (S)-3-Hydroxybutanoyl-CoA <=> Acetoacetyl-CoA. Reaction R01975. No gene is listed for this step.
28. Acetoacetyl-CoA <=> Acetyl-CoA. 2 Acetyl-CoA <=> CoA + Acetoacetyl-CoA (R00238, EC 2.3.1.16, 2.3.1.9). Catalysed by acetyl-CoA C-acetyltransferase: FFI11_001200, FFI11_002330, FFI11_005995, FFI11_010460; acetyl-CoA acyltransferase: FFI11_014355.

## Fatty acid biosynthesis, initiation (module M00082, partly present)
1. Acetyl-CoA => Malonyl-CoA. ATP + Acetyl-CoA + HCO3- <=> ADP + Orthophosphate + Malonyl-CoA (R00742, EC 6.4.1.2). Catalysed by acetyl-CoA/propionyl-CoA/long-chain acyl-CoA carboxylase, biotin carboxylase, biotin carboxyl carrier protein: FFI11_016440.
2. Malonyl-CoA => Malonyl-[acyl-carrier protein]. Malonyl-CoA + Acyl-carrier protein <=> CoA + Malonyl-[acyl-carrier protein] (R01626, EC 2.3.1.39). Catalysed by [acyl-carrier-protein] S-malonyltransferase: FFI11_015425.
3. From the substrate of step 1: Acetyl-CoA => Acetyl-[acyl-carrier protein]. Reaction R01624. No gene is listed for this step.
4. Acetyl-[acyl-carrier protein] + Malonyl-[acyl-carrier protein] => Acetoacetyl-[acp]. Acetyl-[acyl-carrier protein] + Malonyl-[acyl-carrier protein] <=> Acetoacetyl-[acp] + CO2 + Acyl-carrier protein (R04355, EC 2.3.1.179). Catalysed by 3-oxoacyl-[acyl-carrier-protein] synthase II: FFI11_013395, FFI11_015440.
- Alternative to steps 3-4: Acetyl-CoA + Malonyl-[acyl-carrier protein] => Acetoacetyl-[acp]. Acetyl-CoA + Malonyl-[acyl-carrier protein] <=> Acetoacetyl-[acp] + CoA + CO2 (R10707, EC 2.3.1.180). Catalysed by 3-oxoacyl-[acyl-carrier-protein] synthase III: FFI11_002600, FFI11_007440, FFI11_015430.

## Further reactions
- Acetoacetyl-[acp] => (3R)-3-Hydroxybutanoyl-[acyl-carrier protein]. (3R)-3-Hydroxybutanoyl-[acyl-carrier protein] + NADP+ <=> Acetoacetyl-[acp] + NADPH + H+ (R04533, EC 1.1.1.100). Catalysed by 3-oxoacyl-[acyl-carrier protein] reductase: FFI11_005990, FFI11_007590, FFI11_007640.
- Butyryl-[acp] + Malonyl-[acyl-carrier protein] => 3-Oxohexanoyl-[acp]. Butyryl-[acp] + Malonyl-[acyl-carrier protein] <=> 3-Oxohexanoyl-[acp] + CO2 + Acyl-carrier protein (R04952, EC 2.3.1.179). Catalysed by 3-oxoacyl-[acyl-carrier-protein] synthase II: FFI11_013395, FFI11_015440.
- 3-Oxohexanoyl-[acp] => (3R)-3-Hydroxyhexanoyl-[acyl-carrier protein]. (3R)-3-Hydroxyhexanoyl-[acyl-carrier protein] + NADP+ <=> 3-Oxohexanoyl-[acp] + NADPH + H+ (R04953, EC 1.1.1.100). Catalysed by 3-oxoacyl-[acyl-carrier protein] reductase: FFI11_005990, FFI11_007590, FFI11_007640.
- Hexanoyl-[acp] + Malonyl-[acyl-carrier protein] => 3-Oxooctanoyl-[acp]. Hexanoyl-[acp] + Malonyl-[acyl-carrier protein] <=> 3-Oxooctanoyl-[acp] + CO2 + Acyl-carrier protein (R04957, EC 2.3.1.179). Catalysed by 3-oxoacyl-[acyl-carrier-protein] synthase II: FFI11_013395, FFI11_015440.
- 3-Oxooctanoyl-[acp] => (3R)-3-Hydroxyoctanoyl-[acyl-carrier protein]. (3R)-3-Hydroxyoctanoyl-[acyl-carrier protein] + NADP+ <=> 3-Oxooctanoyl-[acp] + NADPH + H+ (R04536, EC 1.1.1.100). Catalysed by 3-oxoacyl-[acyl-carrier protein] reductase: FFI11_005990, FFI11_007590, FFI11_007640.
- Octanoyl-[acp] + Malonyl-[acyl-carrier protein] => 3-Oxodecanoyl-[acp]. Octanoyl-[acp] + Malonyl-[acyl-carrier protein] <=> 3-Oxodecanoyl-[acp] + CO2 + Acyl-carrier protein (R04960, EC 2.3.1.179). Catalysed by 3-oxoacyl-[acyl-carrier-protein] synthase II: FFI11_013395, FFI11_015440.
- 3-Oxodecanoyl-[acp] => (3R)-3-Hydroxydecanoyl-[acyl-carrier protein]. (3R)-3-Hydroxydecanoyl-[acyl-carrier protein] + NADP+ <=> 3-Oxodecanoyl-[acp] + NADPH (R04534, EC 1.1.1.100). Catalysed by 3-oxoacyl-[acyl-carrier protein] reductase: FFI11_005990, FFI11_007590, FFI11_007640.
- Decanoyl-[acp] + Malonyl-[acyl-carrier protein] => 3-Oxododecanoyl-[acp]. Decanoyl-[acp] + Malonyl-[acyl-carrier protein] <=> 3-Oxododecanoyl-[acp] + CO2 + Acyl-carrier protein (R04963, EC 2.3.1.179). Catalysed by 3-oxoacyl-[acyl-carrier-protein] synthase II: FFI11_013395, FFI11_015440.
- 3-Oxododecanoyl-[acp] => (3R)-3-Hydroxydodecanoyl-[acyl-carrier protein]. (3R)-3-Hydroxydodecanoyl-[acyl-carrier protein] + NADP+ <=> 3-Oxododecanoyl-[acp] + NADPH + H+ (R04964, EC 1.1.1.100). Catalysed by 3-oxoacyl-[acyl-carrier protein] reductase: FFI11_005990, FFI11_007590, FFI11_007640.
- Dodecanoyl-[acyl-carrier protein] + Malonyl-[acyl-carrier protein] => 3-Oxotetradecanoyl-[acp]. Dodecanoyl-[acyl-carrier protein] + Malonyl-[acyl-carrier protein] <=> 3-Oxotetradecanoyl-[acp] + CO2 + Acyl-carrier protein (R04726, EC 2.3.1.179). Catalysed by 3-oxoacyl-[acyl-carrier-protein] synthase II: FFI11_013395, FFI11_015440.
- 3-Oxotetradecanoyl-[acp] => (3R)-3-Hydroxytetradecanoyl-[acyl-carrier protein]. (3R)-3-Hydroxytetradecanoyl-[acyl-carrier protein] + NADP+ <=> 3-Oxotetradecanoyl-[acp] + NADPH + H+ (R04566, EC 1.1.1.100). Catalysed by 3-oxoacyl-[acyl-carrier protein] reductase: FFI11_005990, FFI11_007590, FFI11_007640.
- Tetradecanoyl-[acp] + Malonyl-[acyl-carrier protein] => 3-Oxohexadecanoyl-[acp]. Tetradecanoyl-[acp] + Malonyl-[acyl-carrier protein] <=> 3-Oxohexadecanoyl-[acp] + CO2 + Acyl-carrier protein (R04968, EC 2.3.1.179). Catalysed by 3-oxoacyl-[acyl-carrier-protein] synthase II: FFI11_013395, FFI11_015440.
- 3-Oxohexadecanoyl-[acp] => (3R)-3-Hydroxypalmitoyl-[acyl-carrier protein]. (3R)-3-Hydroxypalmitoyl-[acyl-carrier protein] + NADP+ <=> 3-Oxohexadecanoyl-[acp] + NADPH + H+ (R04543, EC 1.1.1.100). Catalysed by 3-oxoacyl-[acyl-carrier protein] reductase: FFI11_005990, FFI11_007590, FFI11_007640.
- (6Z,9Z,12Z,15Z,18Z,21Z)-Tetracosahexaenoyl-CoA => (2E,6Z,9Z,12Z,15Z,18Z,21Z)-Tetracosaheptaenoyl-CoA. (6Z,9Z,12Z,15Z,18Z,21Z)-Tetracosahexaenoyl-CoA + Oxygen <=> (2E,6Z,9Z,12Z,15Z,18Z,21Z)-Tetracosaheptaenoyl-CoA + Hydrogen peroxide (R07934, EC 1.3.3.6). Catalysed by acyl-CoA oxidase: FFI11_006005.
- (6Z,9Z,12Z,15Z,18Z)-Tetracosapentaenoyl-CoA => (2E,6Z,9Z,12Z,15Z,18Z)-Tetracosahexaenoyl-CoA. (6Z,9Z,12Z,15Z,18Z)-Tetracosapentaenoyl-CoA + Oxygen <=> (2E,6Z,9Z,12Z,15Z,18Z)-Tetracosahexaenoyl-CoA + Hydrogen peroxide (R07950, EC 1.3.3.6). Catalysed by acyl-CoA oxidase: FFI11_006005.
- Hexadecanoic acid => Palmitoyl-CoA. ATP + Hexadecanoic acid + CoA <=> AMP + Palmitoyl-CoA + Diphosphate (R01280, EC 6.2.1.3). Catalysed by long-chain-fatty-acid---CoA ligase: FFI11_002725, FFI11_010465, FFI11_010875, FFI11_014690.
- Hexadecanoyl-[acp] => 3-Oxostearoyl-[acp]. Hexadecanoyl-[acp] + Malonyl-[acyl-carrier protein] <=> 3-Oxostearoyl-[acp] + Acyl-carrier protein + CO2 (R07762, EC 2.3.1.179). Catalysed by 3-oxoacyl-[acyl-carrier-protein] synthase II: FFI11_013395, FFI11_015440.
- 3-Oxostearoyl-[acp] => (3R)-3-Hydroxyoctadecanoyl-[acyl-carrier protein]. 3-Oxostearoyl-[acp] + NADPH + H+ <=> (3R)-3-Hydroxyoctadecanoyl-[acyl-carrier protein] + NADP+ (R07763, EC 1.1.1.100). Catalysed by 3-oxoacyl-[acyl-carrier protein] reductase: FFI11_005990, FFI11_007590, FFI11_007640.

## Modules complete in this genome
- beta-Oxidation, acyl-CoA synthesis (M00086)
